# Sulfur cycle - Variovorax sp. PAMC 28711
KEGG pathway vaa01320
Organism: Variovorax sp. PAMC 28711 (Prokaryotes > Bacteria > Betaproteobacteria > Variovorax)
Genes are placed on KEGG's reference pathway by orthology. The organism may not use every step.
Class: Pathway map

Sulfur is one of the six most common chemical elements CHNOPS that constitute living organisms. This map shows a biogeochemical cycle of sulfur compounds and how different microorganisms are responsible for chemical transformations under different environments including atmospheric, hydrospheric and lithospheric environments. Details of chemical reactions and responsible enzymes are shown in map00920 for Sulfur metabolism. Here chemical transformations are represented by KEGG modules, including sulfur reduction from elemental sulfur to hydrogen sulfide by sulfur-reducing bacteria and archaea, sulfide oxidation from hydrogen sulfide to elemental sulfur by sulfur-oxidizing phototrophs, sulfur oxidataion from thiosulfate to sulfate by sulfur-oxidizing chemotrophs, dissimilatory sulfate reduction by sulfate-reducing bacteria and archaea, and assimilatory sulfate reduction by both prokaryotes and eukaryotes excluding animals.

Assimilatory sulfate reduction, sulfate => H2S (module M00176, partly present):
1) Sulfate => Adenylyl sulfate. ATP + Sulfate <=> Diphosphate + Adenylyl sulfate (R00529, EC 2.7.7.4). Catalysed by sulfate adenylyltransferase subunit 1: AX767_20440; sulfate adenylyltransferase subunit 2: AX767_20435.
2) Adenylyl sulfate => 3'-Phosphoadenylyl sulfate. Reaction R00509. No gene is listed for this step.
3) 3'-Phosphoadenylyl sulfate => Sulfite. Thioredoxin + 3'-Phosphoadenylyl sulfate <=> Thioredoxin disulfide + Sulfite + Adenosine 3',5'-bisphosphate (R02021, EC 1.8.4.8). Catalysed by phosphoadenosine phosphosulfate reductase: AX767_20430.
4) Sulfite => Hydrogen sulfide. Hydrogen sulfide + 3 NADP+ + 3 H2O <=> Sulfite + 3 NADPH + 3 H+ (R00858, EC 1.8.1.2). Catalysed by sulfite reductase (NADPH) flavoprotein alpha-component: AX767_16910; sulfite reductase (NADPH) hemoprotein beta-component: AX767_20420.

Further reactions:
- Hydrogen sulfide => L-Cysteine. O-Acetyl-L-serine + Hydrogen sulfide <=> L-Cysteine + Acetate (R00897, EC 2.5.1.47). Catalysed by cysteine synthase: AX767_07165.

Modules complete in this genome:
- Cysteine biosynthesis, serine => cysteine (M00021)
